# Aminoacyl-tRNA biosynthesis - Commensalibacter melissae AMU001
KEGG pathway coq00970
Organism: Commensalibacter melissae AMU001 (Prokaryotes > Bacteria > Alphaproteobacteria > Commensalibacter)
Derived from the reference map by orthology, which does not show that the pathway is active here.
Class: Genetic Information Processing > Translation

Reactions
* L-Tyrosine => L-Tyrosyl-tRNA(Tyr). ATP + L-Tyrosine + tRNA(Tyr) <=> AMP + Diphosphate + L-Tyrosyl-tRNA(Tyr) (R02918, EC 6.1.1.1). Catalysed by tyrosyl-tRNA synthetase: D9V35_01340.
* L-Alanine => L-Alanyl-tRNA. ATP + L-Alanine + tRNA(Ala) <=> AMP + Diphosphate + L-Alanyl-tRNA (R03038, EC 6.1.1.7). Catalysed by alanyl-tRNA synthetase: D9V35_06500.
* L-Arginine => L-Arginyl-tRNA(Arg). ATP + L-Arginine + tRNA(Arg) <=> AMP + Diphosphate + L-Arginyl-tRNA(Arg) (R03646, EC 6.1.1.19). Catalysed by arginyl-tRNA synthetase: D9V35_01270.
* L-Asparaginyl-tRNA(Asn) => L-Aspartyl-tRNA(Asn). L-Asparaginyl-tRNA(Asn) + L-Glutamate + Orthophosphate + ADP <=> L-Aspartyl-tRNA(Asn) + L-Glutamine + ATP + H2O (R04212, EC 6.3.5.6). Catalysed by aspartyl-tRNA(Asn)/glutamyl-tRNA(Gln) amidotransferase subunit A: gatA (D9V35_02035); aspartyl-tRNA(Asn)/glutamyl-tRNA(Gln) amidotransferase subunit B: D9V35_02040; aspartyl-tRNA(Asn)/glutamyl-tRNA(Gln) amidotransferase subunit C: gatC (D9V35_02030).
* L-Cysteine => L-Cysteinyl-tRNA(Cys). ATP + L-Cysteine + tRNA(Cys) <=> AMP + Diphosphate + L-Cysteinyl-tRNA(Cys) (R03650, EC 6.1.1.16). Catalysed by cysteinyl-tRNA synthetase: D9V35_05020.
* Glutaminyl-tRNA => L-Glutamyl-tRNA(Gln). Glutaminyl-tRNA + L-Glutamate + Orthophosphate + ADP <=> L-Glutamyl-tRNA(Gln) + L-Glutamine + ATP + H2O (R03905, EC 6.3.5.7). Catalysed by aspartyl-tRNA(Asn)/glutamyl-tRNA(Gln) amidotransferase subunit A: gatA; aspartyl-tRNA(Asn)/glutamyl-tRNA(Gln) amidotransferase subunit B: D9V35_02040; aspartyl-tRNA(Asn)/glutamyl-tRNA(Gln) amidotransferase subunit C: gatC.
* Glycine => Glycyl-tRNA(Gly). ATP + Glycine + tRNA(Gly) <=> AMP + Diphosphate + Glycyl-tRNA(Gly) (R03654, EC 6.1.1.14). Catalysed by glycyl-tRNA synthetase alpha chain: D9V35_06520; glycyl-tRNA synthetase beta chain: D9V35_06525.
* L-Histidine => L-Histidyl-tRNA(His). ATP + L-Histidine + tRNA(His) <=> AMP + Diphosphate + L-Histidyl-tRNA(His) (R03655, EC 6.1.1.21). Catalysed by histidyl-tRNA synthetase: D9V35_00790.
* L-Isoleucine => L-Isoleucyl-tRNA(Ile). ATP + L-Isoleucine + tRNA(Ile) <=> AMP + Diphosphate + L-Isoleucyl-tRNA(Ile) (R03656, EC 6.1.1.5). Catalysed by isoleucyl-tRNA synthetase: D9V35_06280.
* L-Leucine => L-Leucyl-tRNA. ATP + L-Leucine + tRNA(Leu) <=> AMP + Diphosphate + L-Leucyl-tRNA (R03657, EC 6.1.1.4). Catalysed by leucyl-tRNA synthetase: D9V35_01475.
* L-Lysine => L-Lysyl-tRNA. ATP + L-Lysine + tRNA(Lys) <=> AMP + Diphosphate + L-Lysyl-tRNA (R03658, EC 6.1.1.6). Catalysed by lysyl-tRNA synthetase, class I: D9V35_05790.
* L-Methionine => L-Methionyl-tRNA. ATP + L-Methionine + tRNA(Met) <=> AMP + Diphosphate + L-Methionyl-tRNA (R03659, EC 6.1.1.10). Catalysed by methionyl-tRNA synthetase: D9V35_04360.
* L-Methionyl-tRNA + 10-Formyltetrahydrofolate <=> Tetrahydrofolate + N-Formylmethionyl-tRNA (R03940, EC 2.1.2.9). Catalysed by methionyl-tRNA formyltransferase: D9V35_05480.
* L-Phenylalanine => L-Phenylalanyl-tRNA(Phe). ATP + L-Phenylalanine + tRNA(Phe) <=> AMP + Diphosphate + L-Phenylalanyl-tRNA(Phe) (R03660, EC 6.1.1.20). Catalysed by phenylalanyl-tRNA synthetase alpha chain: D9V35_03740; phenylalanyl-tRNA synthetase beta chain: D9V35_03745.
* L-Proline => L-Prolyl-tRNA(Pro). ATP + L-Proline + tRNA(Pro) <=> AMP + Diphosphate + L-Prolyl-tRNA(Pro) (R03661, EC 6.1.1.15). Catalysed by prolyl-tRNA synthetase: D9V35_04290.
* L-Serine => L-Seryl-tRNA(Ser). ATP + L-Serine + tRNA(Ser) <=> AMP + Diphosphate + L-Seryl-tRNA(Ser) (R03662, EC 6.1.1.11). Catalysed by seryl-tRNA synthetase: D9V35_01300.
* L-Threonine => L-Threonyl-tRNA(Thr). ATP + L-Threonine + tRNA(Thr) <=> AMP + Diphosphate + L-Threonyl-tRNA(Thr) (R03663, EC 6.1.1.3). Catalysed by threonyl-tRNA synthetase: thrS (D9V35_06540).
* L-Tryptophan => L-Tryptophanyl-tRNA(Trp). ATP + L-Tryptophan + tRNA(Trp) <=> AMP + Diphosphate + L-Tryptophanyl-tRNA(Trp) (R03664, EC 6.1.1.2). Catalysed by tryptophanyl-tRNA synthetase: trpS (D9V35_00710).
* L-Valine => L-Valyl-tRNA(Val). ATP + L-Valine + tRNA(Val) <=> AMP + Diphosphate + L-Valyl-tRNA(Val) (R03665, EC 6.1.1.9). Catalysed by valyl-tRNA synthetase: D9V35_04605.
* L-Aspartate => L-Aspartyl-tRNA(Asp). tRNA(Asp) + L-Aspartate + ATP <=> L-Aspartyl-tRNA(Asp) + Diphosphate + AMP (R05577, EC 6.1.1.12). Catalysed by aspartyl-tRNA synthetase: aspS (D9V35_06420).
* L-Glutamate => L-Glutamyl-tRNA(Glu). tRNA(Glu) + L-Glutamate + ATP <=> L-Glutamyl-tRNA(Glu) + Diphosphate + AMP (R05578, EC 6.1.1.17). Catalysed by glutamyl-tRNA synthetase: D9V35_06075, D9V35_06190.
* L-Serine => L-Seryl-tRNA(Sec). ATP + L-Serine + tRNA(Sec) <=> AMP + Diphosphate + L-Seryl-tRNA(Sec) (R08218, EC 6.1.1.11). Catalysed by seryl-tRNA synthetase: D9V35_01300.

Other genes on the map
* D9V35_00600: tRNA-Ala [K14218]
* D9V35_00845: tRNA-Ala [K14218]
* D9V35_01135: tRNA-Ala [K14218]
* D9V35_07995: tRNA-Ala [K14218]
* D9V35_08820: tRNA-Ala [K14218]
* D9V35_09060: tRNA-Ala [K14218]
* D9V35_00500: tRNA-Arg [K14219]
* D9V35_05255: tRNA-Arg [K14219]
* D9V35_07220: tRNA-Arg [K14219]
* D9V35_00950: tRNA-Asn [K14220]
* D9V35_04205: tRNA-Asp [K14221]
* D9V35_04620: tRNA-Cys [K14222]
* D9V35_00975: tRNA-Gln [K14223]
* D9V35_04985: tRNA-Gln [K14223]
* D9V35_00905: tRNA-Glu [K14224]
* D9V35_01455: tRNA-Glu [K14224]
* D9V35_00095: tRNA-Gly [K14225]
* D9V35_02890: tRNA-Gly [K14225]
* D9V35_07945: tRNA-Gly [K14225]
* D9V35_01380: tRNA-His [K14226]
* D9V35_00595: tRNA-Ile [K14227]
* D9V35_00840: tRNA-Ile [K14227]
* D9V35_01130: tRNA-Ile [K14227]
* D9V35_08000: tRNA-Ile [K14227]
* D9V35_00670: tRNA-Leu [K14228]
* D9V35_01410: tRNA-Leu [K14228]
* D9V35_03870: tRNA-Leu [K14228]
* D9V35_04170: tRNA-Leu [K14228]
* D9V35_08385: tRNA-Leu [K14228]
* D9V35_03590: tRNA-Lys [K14229]
* D9V35_08605: tRNA-Lys [K14229]
* D9V35_00615: tRNA-Met [K14230]
* D9V35_00810: tRNA-Met [K14230]
* D9V35_00860: tRNA-Met [K14230]
* D9V35_01150: tRNA-Met [K14230]
* D9V35_02720: tRNA-Met [K14230]
* D9V35_07980: tRNA-Met [K14230]
* D9V35_01190: tRNA-Phe [K14231]
* D9V35_04060: tRNA-Pro [K14232]
* D9V35_05245: tRNA-Pro [K14232]
* D9V35_02045: tRNA-Ser [K14233]
* D9V35_03765: tRNA-Ser [K14233]
* D9V35_06020: tRNA-Ser [K14233]
* D9V35_07270: tRNA-Ser [K14233]
* D9V35_00815: tRNA-Thr [K14234]
* D9V35_02405: tRNA-Thr [K14234]
* D9V35_07965: tRNA-Thr [K14234]
* D9V35_07950: tRNA-Trp [K14235]
* D9V35_02190: tRNA-Tyr [K14236]
* D9V35_04200: tRNA-Val [K14237]
* D9V35_04325: tRNA-Val [K14237]
